One subsystem of Lactobacillus salivarius strain CCuG38008 (Tjmoutinho/Lactobacillus), a genome-scale metabolic model of Ligilactobacillus salivarius: 18 reactions and 5 genes.
The model file names no subsystems; reactions are grouped by the subsystem or pathway that their identifiers have in BiGG, VMH, KEGG or MetaCyc, so a group may be only a fragment of its pathway.

- NADH + 2 H+ + (2E)-Dodecenoyl-[acp] => NAD + Dodecanoyl-ACP in the cytosol. Dodecanoyl-[acyl-carrier protein]:malonyl-CoA C-acyltransferase(decarboxylating, oxoacyl- and enoyl-reducing) (EC 1.3.1.9, 2.3.1.86), encoded by 1624__SBML_DOTASBML_DOT__peg_._214.
- Dodecanoyl-ACP + Malonyl-acyl-carrierprotein- => CO2 + 3-oxotetradecanoyl-acp + ACP in the cytosol. dodecanoyl-[acyl-carrier-protein]:malonyl-[acyl-carrier-protein] C-acyltransferase (decarboxylating) (EC 2.3.1.179, 2.3.1.180, 2.3.1.41), encoded by (1624__SBML_DOTASBML_DOT__peg_._204 or 1624__SBML_DOTASBML_DOT__peg_._988) and 1624__SBML_DOTASBML_DOT__peg_._208.
- CoA + H+ + hexadecanoyl-acp <=> Palmitoyl-CoA + ACP in the cytosol. [Acyl-carrier-protein] acetyltransferase, encoded by 1624__SBML_DOTASBML_DOT__peg_._206.
- H+ + Malonyl-CoA + ACP <=> CoA + Malonyl-acyl-carrierprotein- in the cytosol. Malonyl-CoA:[acyl-carrier-protein] S-malonyltransferase (EC 2.3.1.39, 2.3.1.85, 2.3.1.86), encoded by 1624__SBML_DOTASBML_DOT__peg_._206.
- Butyryl-ACP + Malonyl-acyl-carrierprotein- => CO2 + 3-Oxohexanoyl-[acp] + ACP in the cytosol. butyryl-[acyl-carrier protein]:malonyl-[acyl-carrier-protein] C-acyltransferase (decarboxylating) (EC 2.3.1.179, 2.3.1.180, 2.3.1.41), encoded by (1624__SBML_DOTASBML_DOT__peg_._204 or 1624__SBML_DOTASBML_DOT__peg_._988) and 1624__SBML_DOTASBML_DOT__peg_._208.
- Acetyl-CoA + ACP <=> CoA + Acetyl-ACP in the cytosol. acetyl-CoA:[acyl-carrier-protein] S-acetyltransferase (EC 2.3.1.179, 2.3.1.180, 2.3.1.38), encoded by (1624__SBML_DOTASBML_DOT__peg_._204 or 1624__SBML_DOTASBML_DOT__peg_._988) and 1624__SBML_DOTASBML_DOT__peg_._208.
- Malonyl-acyl-carrierprotein- + Acetyl-ACP => CO2 + Acetoacetyl-ACP + ACP in the cytosol. Acyl-[acyl-carrier-protein]:malonyl-[acyl-carrier-protein] C-acyltransferase (decarboxylating) (EC 2.3.1.179, 2.3.1.180, 2.3.1.41), encoded by (1624__SBML_DOTASBML_DOT__peg_._204 or 1624__SBML_DOTASBML_DOT__peg_._988) and 1624__SBML_DOTASBML_DOT__peg_._208.
- H+ + Hexanoyl-ACP + Malonyl-acyl-carrierprotein- => CO2 + 3-oxooctanoyl-acp + ACP in the cytosol. hexanoyl-[acyl-carrier protein]:malonyl-[acyl-carrier-protein] C-acyltransferase (decarboxylating) (EC 2.3.1.179, 2.3.1.180, 2.3.1.41), encoded by (1624__SBML_DOTASBML_DOT__peg_._204 or 1624__SBML_DOTASBML_DOT__peg_._988) and 1624__SBML_DOTASBML_DOT__peg_._208.
- Decanoyl-ACP + Malonyl-acyl-carrierprotein- => CO2 + 3-oxododecanoyl-acp + ACP in the cytosol. Decanoyl-[acyl-carrier protein]:malonyl-[acyl-carrier-protein] C-acyltransferase (decarboxylating) (EC 2.3.1.179, 2.3.1.180, 2.3.1.41), encoded by (1624__SBML_DOTASBML_DOT__peg_._204 or 1624__SBML_DOTASBML_DOT__peg_._988) and 1624__SBML_DOTASBML_DOT__peg_._208.
- Myristoyl-ACP + Malonyl-acyl-carrierprotein- => CO2 + 3-oxohexadecanoyl-acp + ACP in the cytosol. Tetradecanoyl-[acyl-carrier protein]:malonyl-[acyl-carrier-protein] C-acyltransferase (decarboxylating) (EC 2.3.1.179, 2.3.1.180, 2.3.1.41), encoded by (1624__SBML_DOTASBML_DOT__peg_._204 or 1624__SBML_DOTASBML_DOT__peg_._988) and 1624__SBML_DOTASBML_DOT__peg_._208.
- Octanoyl-ACP + Malonyl-acyl-carrierprotein- => CO2 + 3-oxodecanoyl-acp + ACP in the cytosol. Octanoyl-[acyl-carrier protein]:malonyl-[acyl-carrier-protein] C-acyltransferase (decarboxylating) (EC 2.3.1.179, 2.3.1.180, 2.3.1.41), encoded by (1624__SBML_DOTASBML_DOT__peg_._204 or 1624__SBML_DOTASBML_DOT__peg_._988) and 1624__SBML_DOTASBML_DOT__peg_._208.
- NADH + 2 H+ + (2E)-Decenoyl-[acp] => NAD + Decanoyl-ACP in the cytosol. Decanoyl-[acyl-carrier protein]:malonyl-CoA C-acyltransferase(decarboxylating, oxoacyl- and enoyl-reducing) (EC 1.3.1.9, 2.3.1.86), encoded by 1624__SBML_DOTASBML_DOT__peg_._214.
- NADH + 2 H+ + But-2-enoyl-[acyl-carrier protein] => NAD + Butyryl-ACP in the cytosol. Butyryl-[acyl-carrier protein]:malonyl-CoA C-acyltransferase(decarboxylating, oxoacyl- and enoyl-reducing) (EC 1.3.1.9, 2.3.1.86), encoded by 1624__SBML_DOTASBML_DOT__peg_._214.
- NADH + H+ + (2E)-Octadecenoyl-[acp] <=> NAD + Stearoyl-[acyl-carrier protein] in the cytosol. rxn07579 (EC 1.3.1.-, 1.3.1.9), encoded by 1624__SBML_DOTASBML_DOT__peg_._214.
- NADH + H+ + (2E)-Octenoyl-[acp] => NAD + Octanoyl-ACP in the cytosol. Octanoyl-[acyl-carrier protein]:malonyl-CoA C-acyltransferase(decarboxylating, oxoacyl- and enoyl-reducing) (EC 1.3.1.9, 2.3.1.86), encoded by 1624__SBML_DOTASBML_DOT__peg_._214.
- NADH + H+ + (2E)-Hexadecenoyl-[acp] => NAD + hexadecanoyl-acp in the cytosol. Hexadecanoyl-[acyl-carrier protein]:malonyl-CoA C-acyltransferase(decarboxylating, oxoacyl- and enoyl-reducing) (EC 1.3.1.9, 2.3.1.86), encoded by 1624__SBML_DOTASBML_DOT__peg_._214.
- NADH + 2 H+ + (2E)-Tetradecenoyl-[acp] => NAD + Myristoyl-ACP in the cytosol. Tetradecanoyl-[acyl-carrier protein]:malonyl-CoA C-acyltransferase(decarboxylating, oxoacyl- and enoyl-reducing) (EC 1.3.1.9, 2.3.1.86), encoded by 1624__SBML_DOTASBML_DOT__peg_._214.
- NADH + H+ + (2E)-Hexenoyl-[acp] => NAD + Hexanoyl-ACP in the cytosol. Hexanoyl-[acyl-carrier protein]:malonyl-CoA C-acyltransferase(decarboxylating, oxoacyl- and enoyl-reducing) (EC 1.3.1.9, 2.3.1.86), encoded by 1624__SBML_DOTASBML_DOT__peg_._214.

Genes: 1624__SBML_DOTASBML_DOT__peg_._204, 1624__SBML_DOTASBML_DOT__peg_._988, 1624__SBML_DOTASBML_DOT__peg_._208, 1624__SBML_DOTASBML_DOT__peg_._214, 1624__SBML_DOTASBML_DOT__peg_._206

Subsystem: Fatty acid biosynthesis